Lysine biosynthesis in Hoylesella buccalis ATCC 35310
Subsystem of 679190.3 (emmamglass/bacterialvaginosis_interactions), a genome-scale metabolic model of Hoylesella buccalis ATCC 35310. It holds 8 reactions and 11 genes.
The model file names no subsystems; reactions are grouped by the subsystem or pathway that their identifiers have in BiGG, VMH, KEGG or MetaCyc, so a group may be only a fragment of its pathway.
Gene identifiers with a prefix, such as smur:BWP33_05770, appear to be sequence matches in KEGG and can belong to other species.

1. Udp-N-Acetylmuramoyl-L-Alanyl-D-Glutamate:(L)-Meso-2,6-Diaminoheptanedioate Gamma-Ligase (Adp-Forming), EC 6.3.2.13
   meso-2,6-Diaminopimelate + ATP + UDP-N-acetylmuramoyl-L-alanyl-D-glutamate -> UDP-N-acetylmuramoyl-L-alanyl-D-gamma-glutamyl-meso-2-6-diaminopimelate + ADP + Phosphate + H+  (cytosol)
   Genes: smur:BWP33_05770 or pdt:Prede_0103

2. UDP-N-acetylmuramoyl-L-alanyl-D-glutamyl-meso-2,6-diaminopimeloyl-D-alanyl-D-alanine synthetase, EC 6.3.2.10, 6.3.2.15
   Ala-Ala + ATP + UDP-N-acetylmuramoyl-L-alanyl-D-gamma-glutamyl-meso-2-6-diaminopimelate <-> UDP-N-acetylmuramoyl-L-alanyl-D-glutamyl-6-carboxy-L-lysyl-D-alanyl- D-alanine + ADP + Phosphate + H+  (cytosol)
   Genes: peo:AS203_10030 or thu:AC731_011185 or hmo:HM1_1592

3. DAP-decarboxylase, EC 4.1.1.20
   H+ + meso-2,6-Diaminopimelate -> L-Lysine + CO2  (cytosol)
   Genes: pmz:HMPREF0659_A5894 or pru:PRU_0479

4. N6-(L-1,3-Dicarboxypropyl)-L-Lysine:Nad+ Oxidoreductase (L-Lysine-Forming), EC 1.5.1.7
   Saccharopine + H2O + NAD <-> NADH + 2-Oxoglutarate + L-Lysine + H+  (cytosol)
   Genes: peo:AS203_09670

5. Ll-Dap Aminotransferase, EC 2.6.1.83
   LL-2,6-Diaminopimelate + 2-Oxoglutarate -> H2O + L-Glutamate + H+ + tetrahydrodipicolinate  (cytosol)
   Genes: pdn:HMPREF9137_1470

6. (S)-2,3,4,5-tetrahydropyridine-2,6-dicarboxylate:NAD(P)+ oxidoreductase, EC 1.3.1.26
   tetrahydrodipicolinate + NAD <-> Dihydrodipicolinate + NADH + H+  (cytosol)
   Genes: pdn:HMPREF9137_0605

7. (S)-2,3,4,5-tetrahydropyridine-2,6-dicarboxylate:NAD(P)+ oxidoreductase, EC 1.3.1.26
   NADP + tetrahydrodipicolinate <-> NADPH + H+ + Dihydrodipicolinate  (cytosol)
   Genes: pdn:HMPREF9137_0605

8. meso-2,6-diaminoheptanedioate:NADP+ oxidoreductase (deaminating), EC 1.4.1.16
   H2O + NADP + meso-2,6-Diaminopimelate <-> L-2-Amino-6-oxopimelate + NADPH + NH3 + H+  (cytosol)
   Genes: peo:AS203_07010